Synthesis and degradation of ketone bodies in Yarrowia lipolytica CLIB122
Subsystem of blankName (JBiaggi/GECKO), a genome-scale metabolic model of Yarrowia lipolytica CLIB122. It holds 5 reactions and 2 genes.

1. hydroxymethylglutaryl CoA synthase (559)
   acetoacetyl-CoA + H2O + acetyl-CoA + 2.47485 prot_Q6BZW0 → H+_p+1 + 3-hydroxy-3-methylglutaryl-CoA + CoA  (cytoplasm)
   Genes: YALI0F30481g

2. hydroxymethylglutaryl CoA synthase (560)
   acetoacetyl-CoA [mitochondrion] + H2O [mitochondrion] + acetyl-CoA [mitochondrion] + 2.47485 prot_Q6BZW0 [cytoplasm] → H+_p+1 [mitochondrion] + 3-hydroxy-3-methylglutaryl-CoA [mitochondrion] + CoA [mitochondrion]
   Genes: YALI0F30481g

3. hydroxymethylglutaryl-CoA lyase (yli0050)
   3-hydroxy-3-methylglutaryl-CoA [mitochondrion] + 0.844042 prot_standard [cytoplasm] → acetoacetate [mitochondrion] + acetyl-CoA [mitochondrion]

4. succinyl-CoA:acetoacetate CoA-transferase (R00410)
   succinyl-CoA [mitochondrion] + acetoacetate [mitochondrion] + 3.15348 prot_Q6C7A4 [cytoplasm] → acetoacetyl-CoA [mitochondrion] + succinate [mitochondrion]
   Genes: YALI0E02398g

5. succinyl-CoA:acetoacetate CoA-transferase (reversible) (R00410_REV)
   acetoacetyl-CoA [mitochondrion] + succinate [mitochondrion] + 1.86904 prot_Q6C7A4 [cytoplasm] → succinyl-CoA [mitochondrion] + acetoacetate [mitochondrion]
   Genes: YALI0E02398g